# Cardiolipin Biosynthesis CL(18:2(9Z,12Z)/20:2(11Z,14Z)/18:1(9Z)/20:4(5Z,8Z,11Z,14Z)) (SMP0217984)

Organism: Homo sapiens
Category: Metabolite Pathway / Metabolic

## Summary
Cardiolipin (CL) is an important component of the inner mitochondrial membrane where it constitutes about 20% of the total lipid composition. It is essential for the optimal function of numerous enzymes that are involved in mitochondrial energy metabolism (Wikipedia). Cardiolipin biosynthesis occurs mainly in the mitochondria, but there also exists an alternative synthesis route for CDP-diacylglycerol that takes place in the endoplasmic reticulum. This second route may supplement this pathway. All membrane-localized enzymes are coloured dark green in the image. First, dihydroxyacetone phosphate (or glycerone phosphate) from glycolysis is used by the cytosolic enzyme glycerol-3-phosphate dehydrogenase [NAD(+)] to synthesize sn-glycerol 3-phosphate. Second, the mitochondrial outer membrane enzyme glycerol-3-phosphate acyltransferase esterifies an acyl-group to the sn-1 position of sn-glycerol 3-phosphate to form 1-acyl-sn-glycerol 3-phosphate (lysophosphatidic acid or LPA). Third, the enzyme 1-acyl-sn-glycerol-3-phosphate acyltransferase converts LPA into phosphatidic acid (PA or 1,2-diacyl-sn-glycerol 3-phosphate) by esterifying an acyl-group to the sn-2 position of the glycerol backbone. PA is then transferred to the inner mitochondrial membrane to continue cardiolipin synthesis. Fourth, magnesium-dependent phosphatidate cytidylyltransferase catalyzes the conversion of PA into CDP-diacylglycerol. Fifth, CDP-diacylglycerol--glycerol-3-phosphate 3-phosphatidyltransferase synthesizes phosphatidylglycerophosphate (PGP). Sixth, phosphatidylglycerophosphatase and protein-tyrosine phosphatase dephosphorylates PGP to form phosphatidylglycerol (PG). Last, cardiolipin synthase catalyzes the synthesis of cardiolipin by transferring a phosphatidyl group from a second CDP-diacylglycerol to PG. It requires a divalent metal cation cofactor.

## References
PMID 16678169, PMID 21173190, PMID 22409430, PMID 18238778, PMID 24549054, PMID 7772607, PMID 14702039, PMID 17974005